# De Novo Triacylglycerol Biosynthesis TG(22:5(4Z,7Z,10Z,13Z,16Z)/20:5(5Z,8Z,11Z,14Z,17Z)/18:4(6Z,9Z,12Z,15Z)) (SMP0025607, PW026482)

Organism: Homo sapiens
Category: Metabolic

## Description
A triglyceride (TG, triacylglycerol, TAG, or triacylglyceride) is an ester derived from glycerol and three fatty acids. Triglycerides are the main constituents of body fat in humans and other animals, as well as vegetable fat. They are also present in the blood to enable the bidirectional transference of adipose fat and blood glucose from the liver, and are a major component of human skin oils. (Wikipedia) De novo biosynthesis of triglycerides is also known as the phosphatidic acid pathway, and it is mainly associated with the liver and adipose tissue. All membrane-localized enzymes are coloured dark green in the image. First, dihydroxyacetone phosphate (or glycerone phosphate) from glycolysis is used by the cytosolic enzyme glycerol-3-phosphate dehydrogenase [NAD(+)] to synthesize sn-glycerol 3-phosphate. Second, the mitochondrial outer membrane enzyme glycerol-3-phosphate acyltransferase esterifies an acyl-group to the sn-1 position of sn-glycerol 3-phosphate to form 1-acyl-sn-glycerol 3-phosphate (lysophosphatidic acid or LPA). The next three steps are localized to the endoplasmic reticulum membrane. The enzyme 1-acyl-sn-glycerol-3-phosphate acyltransferase converts LPA into phosphatidic acid (1,2-diacyl-sn-glycerol 3-phosphate) by esterifying an acyl-group to the sn-2 position of the glycerol backbone. Next, magnesium-dependent phosphatidate phosphatase catalyzes the conversion of phosphatidic acid into diacylglycerol. Last, the enzyme diacylglycerol O-acyltransferase synthesizes triacylglycerol from diacylglycerol and a fatty acyl-CoA.

## Reactions
1. NADH + Dihydroxyacetone phosphate + Hydrogen Ion => NAD + Glycerol 3-phosphate; catalysed by Glycerol-3-phosphate dehydrogenase [NAD(+)], cytoplasmic (GPD1)
2. Osbondoyl-CoA + Glycerol 3-phosphate => Coenzyme A + LPA(22:5(4Z,7Z,10Z,13Z,16Z)/0:0); catalysed by Glycerol-3-phosphate acyltransferase 1, mitochondrial (GPAM)
3. Eicosapentaenoyl-CoA + LPA(22:5(4Z,7Z,10Z,13Z,16Z)/0:0) => Coenzyme A + PA(22:5(4Z,7Z,10Z,13Z,16Z)/20:5(5Z,8Z,11Z,14Z,17Z)); catalysed by 1-acyl-sn-glycerol-3-phosphate acyltransferase alpha (AGPAT1)
4. Water + PA(22:5(4Z,7Z,10Z,13Z,16Z)/20:5(5Z,8Z,11Z,14Z,17Z)) => DG(22:5(4Z,7Z,10Z,13Z,16Z)/20:5(5Z,8Z,11Z,14Z,17Z)/0:0) + Phosphate; catalysed by Phosphatidate phosphatase LPIN1 (LPIN1)
5. DG(22:5(4Z,7Z,10Z,13Z,16Z)/20:5(5Z,8Z,11Z,14Z,17Z)/0:0) + Stearidonoyl-CoA => Coenzyme A + TG(22:5(4Z,7Z,10Z,13Z,16Z)/20:5(5Z,8Z,11Z,14Z,17Z)/18:4(6Z,9Z,12Z,15Z)); catalysed by Diacylglycerol O-acyltransferase 1 (DGAT1)

## Linked pathways
Glycolysis via Dihydroxyacetone phosphate

## Proteins
Glycerol-3-phosphate acyltransferase 1, mitochondrial (GPAM, Q9HCL2); Glycerol-3-phosphate dehydrogenase [NAD(+)], cytoplasmic (GPD1, P21695); 1-acyl-sn-glycerol-3-phosphate acyltransferase alpha (AGPAT1, Q99943); Diacylglycerol O-acyltransferase 1 (DGAT1, O75907); Phosphatidate phosphatase LPIN1 (LPIN1, Q14693)

## Metabolites
Coenzyme A; DG(22:5(4Z,7Z,10Z,13Z,16Z)/20:5(5Z,8Z,11Z,14Z,17Z)/0:0); Dihydroxyacetone phosphate; Eicosapentaenoyl-CoA; Glycerol 3-phosphate; Hydrogen Ion; LPA(22:5(4Z,7Z,10Z,13Z,16Z)/0:0); NAD; NADH; Osbondoyl-CoA; PA(22:5(4Z,7Z,10Z,13Z,16Z)/20:5(5Z,8Z,11Z,14Z,17Z)); Phosphate; Stearidonoyl-CoA; TG(22:5(4Z,7Z,10Z,13Z,16Z)/20:5(5Z,8Z,11Z,14Z,17Z)/18:4(6Z,9Z,12Z,15Z)); Water

## References
PMID 18238778, PMID 21873652, PMID 16214399, PMID 8944226, PMID 24549054, PMID 7772607, PMID 14702039, PMID 17974005